PC9.15_draft (dr-richard-barker/Myco_tissue_RNAseq): Reactions with no subsystem (part 2 of 5)
Organism: an organism or community that the file does not name
829 reactions and 724 genes.

175. Imidazole Glycerol Phosphate Synthase (rxn33998), EC 2.4.2.-, 4.2.1.19
   Glutamine + phosphoribulosylformimino-AICAR-phosphate -> H2O + L-Glutamate + H+ + imidazole acetol-phosphate + AICAR  (cytosol)
   Genes: KAJ8699480.1 or KAJ8699481.1

176. adenine phosphoribosyltransferase (rxn12778), EC 2.4.2.7
   PPi + H+ + AICAR -> C04051 + PRPP  (cytosol)
   Genes: KAJ8698228.1

177. ATP Phosphoribosyltransferase (rxn33996), EC 2.4.2.17
   ATP + PRPP -> Phophoribosyl ATP + PPi  (cytosol)
   Genes: KAJ8692010.1

178. Phosphoribosyl-ATP Pyrophosphohydrolase (rxn33997), EC 3.6.1.31
   H2O + Phophoribosyl ATP -> PPi + Phosphoribosyl-AMP  (cytosol)
   Genes: KAJ8698383.1

179. Orotate Phosphoribosyltransferase (rxn34029), EC 2.4.2.10, 4.1.1.23
   PRPP + Orotate -> Uracil Monophosphate + CO2 + PPi  (cytosol)
   Genes: KAJ8688705.1 or KAJ8698337.1

180. Amidophosphoribosyl Transferase (rxn34051), EC 2.4.2.14
   H2O + PRPP + Glutamine -> PPi + L-Glutamate + H+ + 5-Phosphoribosylamine  (cytosol)
   Genes: KAJ8700030.1

181. Carbamoyl Phosphate Synthetase (rxn34026), EC 6.3.5.5
   2 H2O + 2 ATP + CO2 + Glutamine -> 2 ADP + Phosphate + L-Glutamate + 3 H+ + Carbamoylphosphate  (cytosol)
   Genes: KAJ8689104.1 or KAJ8689105.1 or KAJ8694371.1 or KAJ8694548.1

182. Aspartate Carbamoyltransferase (rxn34027), EC 2.1.3.2
   Carbamoylphosphate + Aspartate -> Phosphate + H+ + N-Carbamoyl-L-aspartate  (cytosol)
   Genes: KAJ8689104.1 or KAJ8689105.1 or KAJ8694371.1 or KAJ8694548.1

183. Lumped Orotate Synthesis (rxn34028), EC 1.3.3.1, 3.5.2.3
   0.5 O2 + H+ + N-Carbamoyl-L-aspartate -> 2 H2O + Orotate  (cytosol)
   Genes: KAJ8697982.1 or KAJ8697983.1

184. dihydroorotate dehydrogenase (rxn38869), EC 1.3.5.2
   beta-Tocopherol + S-Dihydroorotate <-> 2,3-Dimethyl-5-phytylquinol + 2 H+ + Orotate  (cytosol)
   Genes: KAJ8695171.1

185. dihydroorotate dehydrogenase (rxn38872), EC 1.3.5.2
   delta-Tocopherol + S-Dihydroorotate <-> 2-Methyl-6-phytylquinol + 2 H+ + Orotate  (cytosol)
   Genes: KAJ8695171.1

186. dihydroorotate dehydrogenase (rxn38873), EC 1.3.5.2
   gamma-Tocopherol + S-Dihydroorotate <-> 2 H+ + Orotate + 2,3-Dimethyl-5-phytylquinol  (cytosol)
   Genes: KAJ8695171.1

187. Phosphoribosylformylglycinamide Synthase (rxn34055), EC 6.3.5.3
   H2O + ATP + Glutamine + N-Formyl-GAR -> ADP + Phosphate + L-Glutamate + H+ + 5'-Phosphoribosylformylglycinamidine  (cytosol)
   Genes: KAJ8695876.1 or KAJ8695877.1

188. peptidase M1 family protein (rxn31267), EC 3.4.11.1, 3.4.11.23, 3.4.13.3
   R-S-Alanylglycine -> R-S-Alanine + Glycine  (cytosol)
   Genes: KAJ8701673.1

189. GST-RXN (rxn19877), EC 2.5.1.18
   Dinitrochlorobenzene + GSH -> S-(2,4-Dinitrophenyl)glutathione + H+ + Cl-  (cytosol)
   Genes: KAJ8691863.1 or KAJ8691864.1 or KAJ8691865.1 or KAJ8693696.1 or KAJ8697016.1 or KAJ8701420.1 or KAJ8701421.1 or KAJ8703261.1 or KAJ8703262.1

190. Chloride:hydrogen-peroxide oxidoreductase (rxn05762), EC 1.11.1.10
   2 RH + H2O2 + 2 Cl- -> 2 RCl + 2 H2O  (cytosol)
   Genes: KAJ8700565.1

191. chloride:hydrogen-peroxide oxidoreductase (rxn13963), EC 1.11.1.10
   H2O2 + H+ + Cl- + RH -> 2 H2O + RCl  (cytosol)
   Genes: KAJ8700565.1

192. CPO (rxn19300), EC 1.11.1.10
   H2O2 + H+ + Cl- + RH -> Chlorides + 2 H2O  (cytosol)
   Genes: KAJ8700565.1

193. rxn46815, EC 1.11.1.10
   H2O2 + H+ + Cl- + RH -> 2 H2O + Chlorides  (cytosol)
   Genes: KAJ8700565.1

194. RXNBWI-8141 (rxn28898), EC 2.5.1.18
   Cyanidin 3-O-glucoside + GSH -> GST-cyanidin-3-glucoside  (cytosol)
   Genes: KAJ8691863.1 or KAJ8691864.1 or KAJ8691865.1 or KAJ8693696.1 or KAJ8697016.1 or KAJ8701420.1 or KAJ8701421.1 or KAJ8703261.1 or KAJ8703262.1

195. R03522_c (rxn31674), EC 2.5.1.18
   GSH + RX -> C01318 + R-S-Glutathione  (cytosol)
   Genes: KAJ8691863.1 or KAJ8691864.1 or KAJ8691865.1 or KAJ8693696.1 or KAJ8697016.1 or KAJ8701420.1 or KAJ8701421.1 or KAJ8703261.1 or KAJ8703262.1

196. rxn40642, EC 2.5.1.18
   monochlorobimane + GSH -> (glutathion-S-yl)-bimane + H+ + Cl-  (cytosol)
   Genes: KAJ8691863.1 or KAJ8691864.1 or KAJ8691865.1 or KAJ8693696.1 or KAJ8697016.1 or KAJ8701420.1 or KAJ8701421.1 or KAJ8703261.1 or KAJ8703262.1

197. Ornithine ketoacid aminotransferase (rxn38908), EC 2.6.1.13
   Ornithine + p-hydroxyphenylpyruvate <-> L-Tyrosine + L-Glutamate5-semialdehyde  (cytosol)
   Genes: KAJ8690384.1

198. alpha-Tubulin-L-tyrosine ligase (ADP-forming) (rxn06775), EC 6.3.2.25
   Detyrosinated alpha-tubulin + ATP + L-Tyrosine -> alpha-Tubulin + ADP + Phosphate + H+  (cytosol)
   Genes: KAJ8702629.1 or KAJ8702800.1

199. alpha-tubulin:L-tyrosine ligase (ADP-forming) (rxn19003), EC 6.3.2.25
   Detyrosinated-alpha--tubulins + ATP + L-Tyrosine -> Alpha-tubulins + ADP + Phosphate  (cytosol)
   Genes: KAJ8702629.1 or KAJ8702800.1

200. Lumped Isoleucine Synthesis (rxn33937), EC 1.1.1.86, 4.2.1.9
   NADPH + H+ + 2-Aceto-2-hydroxybutanoate <-> H2O + NADP + 3MOP  (cytosol)
   Genes: KAJ8692811.1

201. Undecaprenyl-diphospho-N-acetylmuramoyl-(N-acetylglucosamine)- (rxn03406), EC 6.3.1.2
   Undecaprenyl-diphospho-N-acetylmuramoyl-(N-acetylglucosamine)-L-alanyl-D-glutamyl-L-lysyl-D-alanyl-D-alanine + ATP + NH3 -> Undecaprenyl-diphospho-N-acetylmuramoyl-(N-acetylglucosamine)-L-alanyl-D-glutaminyl-L-lysyl-D-alanyl-D-alanine + ADP + Phosphate + H+  (cytosol)
   Genes: KAJ8698374.1 or KAJ8698375.1 or KAJ8699970.1

202. Undecaprenyl-diphospho-N-acetylmuramoyl-(N-acetylglucosamine)- (rxn03409), EC 6.3.1.2
   Undecaprenyl-diphospho-N-acetylmuramoyl--N-acetylglucosamine-L-ala-D-glu-meso-2-6-diaminopimeloyl-D-ala-D-ala + ATP + NH3 -> Undecaprenyl-diphospho-N-acetylmuramoyl-(N-acetylglucosamine)-L-alanyl-D-glutaminyl-meso-2,6-diaminopimeloyl-D-alanyl-D-alanine + ADP + Phosphate + H+  (cytosol)
   Genes: KAJ8698374.1 or KAJ8698375.1 or KAJ8699970.1

203. Gal-beta1->3GalNAc-beta1->4Gal-beta1->4Glc-beta1->1'Cer galactohydrolase (rxn03462), EC 3.2.1.23
   GA1 + H2O -> Galactose + GA2  (cytosol)
   Genes: KAJ8691012.1 or KAJ8691652.1 or KAJ8691653.1 or KAJ8691682.1 or KAJ8695379.1

204. a-galactosidase (galactomannan) (rxn09983), EC 3.2.1.22
   Galactose -> Galactomannan + H2O  (cytosol)
   Genes: KAJ8689546.1 or KAJ8691649.1 or KAJ8693945.1 or KAJ8693946.1 or KAJ8693947.1 or KAJ8693954.1 or KAJ8693956.1 or KAJ8693957.1 or KAJ8694672.1 or KAJ8694707.1

205. beta-D-Galactosyl-1,4-beta-D-glucosylceramide N-acetylhexosaminohydrolase (rxn02495), EC 3.2.1.52
   GA2 + H2O -> N-Acetyl-D-chondrosamine + LacCer  (cytosol)
   Genes: KAJ8690263.1 or KAJ8690264.1 or KAJ8691872.1

206. Trihexosylceramide N-acetylhexosaminohydrolase (rxn02922), EC 3.2.1.52
   N-Acetyl-D-chondrosamine + Trihexosylceramide -> Globoside + H2O  (cytosol)
   Genes: KAJ8690263.1 or KAJ8690264.1 or KAJ8691872.1

207. beta-D-Galactosyl-1,4-beta-D-glucosylceramide N-acetylhexosaminohydrolase (rxn15406), EC 3.2.1.52
   H2O + GA2 -> N-Acetyl-beta-D-galactosamine + LacCer  (cytosol)
   Genes: KAJ8690263.1 or KAJ8690264.1 or KAJ8691872.1

208. Trihexosylceramide N-acetylhexosaminohydrolase (rxn15451), EC 3.2.1.52
   Trihexosylceramide + N-Acetyl-beta-D-galactosamine -> H2O + Globoside  (cytosol)
   Genes: KAJ8690263.1 or KAJ8690264.1 or KAJ8691872.1

209. rxn03548, EC 1.1.1.1
   trans-3-Chloro-2-propene-1-ol -> 3-Chloroallyl aldehyde + 2 H+  (cytosol)
   Genes: KAJ8693668.1 or KAJ8699141.1 or KAJ8699142.1

210. ADPglucose:sn-glycerol-3-phosphate 2-beta-D-glucosyltransferase (rxn03553), EC 1.2.1.3
   H2O + 3-Chloroallyl aldehyde -> cis-3-Chloroacrylic acid + 3 H+  (cytosol)
   Genes: KAJ8689677.1 or KAJ8689691.1 or KAJ8689692.1 or KAJ8693843.1 or KAJ8696414.1 or KAJ8696415.1 or KAJ8698209.1

211. rxn03549, EC 1.1.1.1
   cis-3-Chloro-2-propene-1-ol -> 2 H+ + 3-Chloroallyl aldehyde  (cytosol)
   Genes: KAJ8693668.1 or KAJ8699141.1 or KAJ8699142.1

212. cytochrome P450, CYP711 clan  [SP:A8ITR3_CHLRE] (rxn03572), EC 1.14.14.1
   DNTP + H2O -> Paraoxon + H+ + H2S  (cytosol)
   Genes: KAJ8702959.1

213. Cysteine Synthase (rxn33959), EC 2.5.1.47
   H2S + O-Acetyl-L-serine -> Cysteine + Acetate  (cytosol)
   Genes: KAJ8695927.1 or KAJ8695928.1 or KAJ8695929.1

214. Sulfite Reductase (NADPH) (rxn34008), EC 1.8.1.2
   3 NADP + H2S -> 3 NADPH + 3 H+ + Sulfite  (cytosol)
   Genes: KAJ8694853.1 or KAJ8698156.1

215. 3-beta-Hydroxy-steroid:NADP+ 3-oxidoreductase (rxn03961), EC 1.1.1.270
   Lophenol + NADP <-> 4alpha-Methyl-5alpha-cholest-7-en-3-one + NADPH + H+  (cytosol)
   Genes: KAJ8697777.1

216. lactaldehyde:NADP+ oxidoreductase (rxn04937), EC 1.1.1.283
   Lactaldehyde + NADP <-> NADPH + H+ + 2-Oxopropanal  (cytosol)
   Genes: KAJ8698685.1 or KAJ8698686.1

217. lactaldehyde:NADP+ oxidoreductase (rxn15660), EC 1.1.1.283
   D-Lactaldehyde + NADP <-> NADPH + H+ + 2-Oxopropanal  (cytosol)
   Genes: KAJ8698685.1 or KAJ8698686.1

218. aldehyde dehydrogenase [NAD(P)+] (rxn36647), EC 1.2.1.3, 1.2.1.5
   H2O + NAD + 2-Oxopropanal <-> NADH + D-Lactate  (cytosol)
   Genes: KAJ8689677.1 or KAJ8689691.1 or KAJ8689692.1 or KAJ8693843.1 or KAJ8696414.1 or KAJ8696415.1 or KAJ8698209.1

219. D-lactate dehydrogenase (rxn13717), EC 1.1.2.4
   Menaquinone 7 + D-Lactate -> mql7 + Pyruvate  (cytosol)
   Genes: KAJ8702795.1

220. D-lactate dehydrogenase (rxn13718), EC 1.1.2.4
   methylmenaquinone 7 + D-Lactate -> methymenaquinol 7 + Pyruvate  (cytosol)
   Genes: KAJ8702795.1

221. D-lactate dehydrogenase (cytochrome) (rxn32368), EC 1.1.2.4
   D-Lactate + 2 Cytochromes-C-Oxidized -> Pyruvate + 2 H+ + 2 Cytochrome c2+  (cytosol)
   Genes: KAJ8702795.1

222. aldehyde dehydrogenase [NAD(P)+] (rxn36652), EC 1.2.1.3, 1.2.1.5
   H2O + NAD + 2-Oxopropanal <-> NADH + L-Lactate  (cytosol)
   Genes: KAJ8689677.1 or KAJ8689691.1 or KAJ8689692.1 or KAJ8693843.1 or KAJ8696414.1 or KAJ8696415.1 or KAJ8698209.1

223. FACOAL140(ISO) (rxn05247), EC 6.2.1.3
   fa1 + ATP + CoA -> fa1coa + PPi + AMP  (cytosol)
   Genes: KAJ8690565.1

224. isotetradecanoyl-1-acylglycerol-3-phosphate O-acyltransferase (rxn10216), EC 2.3.1.51
   1-isotetradecanoyl-sn-glycerol 3-phosphate + fa1coa -> 1,2-diisotetradecanoyl-sn-glycerol 3-phosphate + CoA + H+  (cytosol)
   Genes: KAJ8697769.1

225. isotetradecanoyl-phosphatidate cytidylyltransferase (rxn10222), EC 2.7.7.41
   CTP + 1,2-diisotetradecanoyl-sn-glycerol 3-phosphate -> CDP-1,2-diisotetradecanoylglycerol + PPi + H+  (cytosol)
   Genes: KAJ8696838.1

226. isotetradecanoyl-CDPdiacylglycerol-serine O-phosphatidyltransferase (rxn10228), EC 2.7.8.8
   L-Serine + CDP-1,2-diisotetradecanoylglycerol -> Diisotetradecanoylphosphatidylserine + CMP + 2 H+  (cytosol)
   Genes: KAJ8700243.1

227. isotetradecanoyl-phosphatidic acid phosphatase (rxn10240), EC 3.1.3.4
   H2O + 1,2-diisotetradecanoyl-sn-glycerol 3-phosphate -> 1,2-Diisotetradecanoyl-sn-glycerol + Phosphate + H+  (cytosol)
   Genes: KAJ8695069.1 or KAJ8699640.1

228. FACOAL150(anteiso) (rxn05248), EC 6.2.1.3
   fa4 + ATP + CoA -> fa4coa + PPi + AMP  (cytosol)
   Genes: KAJ8690565.1

229. anteisopentadecanoyl-1-acylglycerol-3-phosphate O-acyltransferase (rxn10218), EC 2.3.1.51
   1-anteisopentadecanoyl-sn-glycerol 3-phosphate + fa4coa -> 1,2-dianteisopentadecanoyl-sn-glycerol 3-phosphate + CoA + H+  (cytosol)
   Genes: KAJ8697769.1

230. anteisopentadecanoyl-phosphatidate cytidylyltransferase (rxn10224), EC 2.7.7.41
   CTP + 1,2-dianteisopentadecanoyl-sn-glycerol 3-phosphate -> CDP-1,2-dianteisopentadecanoylglycerol + PPi + H+  (cytosol)
   Genes: KAJ8696838.1

231. anteisopentadecanoyl-CDPdiacylglycerol-serine O-phosphatidyltransferase (rxn10230), EC 2.7.8.8
   L-Serine + CDP-1,2-dianteisopentadecanoylglycerol -> Dianteisopentadecanoylphosphatidylserine + CMP + 2 H+  (cytosol)
   Genes: KAJ8700243.1

232. anteisopentadecanoyl-phosphatidic acid phosphatase (rxn10242), EC 3.1.3.4
   H2O + 1,2-dianteisopentadecanoyl-sn-glycerol 3-phosphate -> 1,2-Dianteisopentadecanoyl-sn-glycerol + Phosphate + H+  (cytosol)
   Genes: KAJ8695069.1 or KAJ8699640.1

233. FACOAL150(ISO) (rxn05249), EC 6.2.1.3
   fa3 + ATP + CoA -> fa3coa + PPi + AMP  (cytosol)
   Genes: KAJ8690565.1

234. isopentadecanoyl-1-acylglycerol-3-phosphate O-acyltransferase (rxn10217), EC 2.3.1.51
   1-isopentadecanoyl-sn-glycerol 3-phosphate + fa3coa -> 1,2-diisopentadecanoyl-sn-glycerol 3-phosphate + CoA + H+  (cytosol)
   Genes: KAJ8697769.1

235. isopentadecanoyl-phosphatidate cytidylyltransferase (rxn10223), EC 2.7.7.41
   CTP + 1,2-diisopentadecanoyl-sn-glycerol 3-phosphate -> CDP-1,2-diisopentadecanoylglycerol + PPi + H+  (cytosol)
   Genes: KAJ8696838.1

236. isopentadecanoyl-CDPdiacylglycerol-serine O-phosphatidyltransferase (rxn10229), EC 2.7.8.8
   L-Serine + CDP-1,2-diisopentadecanoylglycerol -> Diisopentadecanoylphosphatidylserine + CMP + 2 H+  (cytosol)
   Genes: KAJ8700243.1

237. isopentadecanoyl-phosphatidic acid phosphatase (rxn10241), EC 3.1.3.4
   H2O + 1,2-diisopentadecanoyl-sn-glycerol 3-phosphate -> 1,2-Diisopentadecanoyl-sn-glycerol + Phosphate + H+  (cytosol)
   Genes: KAJ8695069.1 or KAJ8699640.1

238. FACOAL160(ISO) (rxn05250), EC 6.2.1.3
   fa6 + ATP + CoA -> fa6coa + PPi + AMP  (cytosol)
   Genes: KAJ8690565.1

239. isohexadecanoyl-1-acylglycerol-3-phosphate O-acyltransferase (rxn10219), EC 2.3.1.51
   1-isohexadecanoyl-sn-glycerol 3-phosphate + fa6coa -> 1,2-diisohexadecanoyl-sn-glycerol 3-phosphate + CoA + H+  (cytosol)
   Genes: KAJ8697769.1

240. isohexadecanoyl-phosphatidate cytidylyltransferase (rxn10225), EC 2.7.7.41
   CTP + 1,2-diisohexadecanoyl-sn-glycerol 3-phosphate -> CDP-1,2-diisohexadecanoylglycerol + PPi + H+  (cytosol)
   Genes: KAJ8696838.1

241. isohexadecanoyl-CDPdiacylglycerol-serine O-phosphatidyltransferase (rxn10231), EC 2.7.8.8
   L-Serine + CDP-1,2-diisohexadecanoylglycerol -> Diisohexadecanoylphosphatidylserine + CMP + 2 H+  (cytosol)
   Genes: KAJ8700243.1

242. isohexadecanoyl-phosphatidic acid phosphatase (rxn10243), EC 3.1.3.4
   H2O + 1,2-diisohexadecanoyl-sn-glycerol 3-phosphate -> 1,2-Diisohexadecanoyl-sn-glycerol + Phosphate + H+  (cytosol)
   Genes: KAJ8695069.1 or KAJ8699640.1

243. FACOAL170(anteiso) (rxn05251), EC 6.2.1.3
   fa12 + ATP + CoA -> fa12coa + PPi + AMP  (cytosol)
   Genes: KAJ8690565.1

244. anteisoheptadecanoyl-1-acylglycerol-3-phosphate O-acyltransferase (rxn10215), EC 2.3.1.51
   1-anteisoheptadecanoyl-sn-glycerol 3-phosphate + fa12coa -> 1,2-dianteisoheptadecanoyl-sn-glycerol 3-phosphate + CoA + H+  (cytosol)
   Genes: KAJ8697769.1

245. anteisoheptadecanoyl-phosphatidate cytidylyltransferase (rxn10221), EC 2.7.7.41
   CTP + 1,2-dianteisoheptadecanoyl-sn-glycerol 3-phosphate -> CDP-1,2-dianteisoheptadecanoylglycerol + PPi + H+  (cytosol)
   Genes: KAJ8696838.1

246. anteisoheptadecanoyl-CDPdiacylglycerol-serine O-phosphatidyltransferase (rxn10227), EC 2.7.8.8
   L-Serine + CDP-1,2-dianteisoheptadecanoylglycerol -> Dianteisoheptadecanoylphosphatidylserine + CMP + 2 H+  (cytosol)
   Genes: KAJ8700243.1

247. anteisoheptadecanoyl-phosphatidic acid phosphatase (rxn10239), EC 3.1.3.4
   H2O + 1,2-dianteisoheptadecanoyl-sn-glycerol 3-phosphate -> 1,2-Dianteisoheptadecanoyl-sn-glycerol + Phosphate + H+  (cytosol)
   Genes: KAJ8695069.1 or KAJ8699640.1

248. FACOAL170(ISO) (rxn05252), EC 6.2.1.3
   fa11 + ATP + CoA -> fa11coa + PPi + AMP  (cytosol)
   Genes: KAJ8690565.1

249. isoheptadecanoyl-1-acylglycerol-3-phosphate O-acyltransferase (rxn10214), EC 2.3.1.51
   1-isoheptadecanoyl-sn-glycerol 3-phosphate + fa11coa -> 1,2-diisoheptadecanoyl-sn-glycerol 3-phosphate + CoA + H+  (cytosol)
   Genes: KAJ8697769.1

250. isoheptadecanoyl-phosphatidate cytidylyltransferase (rxn10220), EC 2.7.7.41
   CTP + 1,2-diisoheptadecanoyl-sn-glycerol 3-phosphate -> CDP-1,2-diisoheptadecanoylglycerol + PPi + H+  (cytosol)
   Genes: KAJ8696838.1

251. isoheptadecanoyl-CDPdiacylglycerol-serine O-phosphatidyltransferase (rxn10226), EC 2.7.8.8
   L-Serine + CDP-1,2-diisoheptadecanoylglycerol -> Diisoheptadecanoylphosphatidylserine + CMP + 2 H+  (cytosol)
   Genes: KAJ8700243.1

252. isoheptadecanoyl-phosphatidic acid phosphatase (rxn10238), EC 3.1.3.4
   H2O + 1,2-diisoheptadecanoyl-sn-glycerol 3-phosphate -> 1,2-Diisoheptadecanoyl-sn-glycerol + Phosphate + H+  (cytosol)
   Genes: KAJ8695069.1 or KAJ8699640.1

253. PGPPH_BS (rxn05271), EC 3.1.3.27
   0.01 Phosphatidylglycerophosphate + H2O -> 0.01 pgly_BS + Phosphate  (cytosol)
   Genes: KAJ8697039.1

254. Polyphosphate polyphosphohydrolase (rxn05757), EC 3.6.1.10
   Polyphosphate + H2O -> Oligophosphate  (cytosol)
   Genes: KAJ8697835.1

255. Deoxynucleoside triphosphate:DNA deoxynucleotidyltransferase (rxn05820), EC 2.7.7.31, 2.7.7.49, 2.7.7.7
   Deoxynucleoside triphosphate -> PPi  (cytosol)
   Genes: KAJ8692981.1 or KAJ8693188.1 or KAJ8694871.1 or KAJ8695119.1 or KAJ8695120.1 or KAJ8699718.1 or KAJ8699719.1 or KAJ8702610.1

256. poly(ribonucleotide):poly(ribonucleotide) ligase (AMP-forming) (rxn05822), EC 6.5.1.1, 6.5.1.3
   ATP -> PPi + AMP  (cytosol)
   Genes: KAJ8698986.1 or KAJ8698987.1

257. Long-chain carboxylate:CoA ligase (AMP-forming) (rxn05830), EC 6.2.1.3
   Long-chain carboxylate + ATP + CoA -> PPi + AMP + Acyl-CoA  (cytosol)
   Genes: KAJ8690565.1

258. Acyl-CoA:oxygen 2-oxidoreductase (rxn05828), EC 1.3.3.6
   Acyl-CoA + O2 -> trans-2-Enoyl-CoA + H2O2  (cytosol)
   Genes: KAJ8690532.1 or KAJ8690533.1

259. nucleoside-triphosphate:RNA nucleotidyltransferase (DNA-directed) (rxn05849), EC 2.7.7.48, 2.7.7.6
   NTP -> PPi  (cytosol)
   Genes: KAJ8690548.1 or KAJ8690549.1 or KAJ8690550.1 or KAJ8690551.1 or KAJ8690626.1 or KAJ8694333.1 or KAJ8694334.1 or KAJ8694424.1 or KAJ8694426.1 or KAJ8694427.1 or KAJ8696947.1 or KAJ8697669.1 or KAJ8698494.1 or KAJ8701086.1 or KAJ8701087.1 or KAJ8702294.1 or KAJ8703269.1 or KAJ8703558.1

260. Secondary_alcohol:NAD+ oxidoreductase (rxn05872), EC 1.1.1.1
   Secondary alcohol + NAD -> Ketone + NADH + H+  (cytosol)
   Genes: KAJ8693668.1 or KAJ8699141.1 or KAJ8699142.1

261. primary_alcohol:NADP+ oxidoreductase (rxn05873), EC 1.1.1.2, 1.1.1.71
   NADP + 1-Alcohol -> NADPH + H+ + RCHO  (cytosol)
   Genes: KAJ8689847.1 or KAJ8689848.1 or KAJ8696179.1

262. Aldehyde:NAD+ oxidoreductase (rxn05853), EC 1.2.1.3, 1.2.1.5
   RCHO + H2O + NAD -> NADH + Carboxylic acid + 2 H+  (cytosol)
   Genes: KAJ8689677.1 or KAJ8689691.1 or KAJ8689692.1 or KAJ8693843.1 or KAJ8696414.1 or KAJ8696415.1 or KAJ8698209.1

263. aldehyde:NAD+ oxidoreductase (rxn05879), EC 1.2.1.3, 1.2.1.5
   H2O + NAD + RCHO -> Acid + NADH + H+  (cytosol)
   Genes: KAJ8689677.1 or KAJ8689691.1 or KAJ8689692.1 or KAJ8693843.1 or KAJ8696414.1 or KAJ8696415.1 or KAJ8698209.1

264. Aldehyde:NAD+ oxidoreductase (rxn31647), EC 1.2.1.3
   H2O + NAD + RCHO -> NADH + 2 ADP + Carboxylic acid  (cytosol)
   Genes: KAJ8689677.1 or KAJ8689691.1 or KAJ8689692.1 or KAJ8693843.1 or KAJ8696414.1 or KAJ8696415.1 or KAJ8698209.1

265. phosphate-monoester phosphohydrolase (rxn05874), EC 3.1.3.1, 3.1.3.2
   Phosphate monoester + H2O -> Alcohol + Phosphate + H+  (cytosol)
   Genes: KAJ8690595.1 or KAJ8690597.1 or KAJ8692534.1 or KAJ8699644.1 or KAJ8700102.1 or KAJ8700230.1 or KAJ8702455.1

266. alcohol:NAD+ oxidoreductase (rxn07236), EC 1.1.1.1, 1.1.1.71
   NAD + Alcohol -> NADH + H+ + RCHO  (cytosol)
   Genes: KAJ8693668.1 or KAJ8699141.1 or KAJ8699142.1

267. alcohol:NAD+ oxidoreductase (rxn07237), EC 1.1.1.1
   NAD + Alcohol -> NADH + H+ + Ketone  (cytosol)
   Genes: KAJ8693668.1 or KAJ8699141.1 or KAJ8699142.1

268. alcohol:NADP+ oxidoreductase (rxn07238), EC 1.1.1.2, 1.1.1.71
   NADP + Alcohol -> NADPH + H+ + RCHO  (cytosol)
   Genes: KAJ8689847.1 or KAJ8689848.1 or KAJ8696179.1

269. Carboxylic-ester hydrolase (rxn05878), EC 3.1.1.1
   Carboxylic ester + H2O -> Carboxylic acid + Alcohol + H+  (cytosol)
   Genes: KAJ8688757.1

270. primary alcohol:oxygen oxidoreductase (rxn05883), EC 1.1.3.13
   O2 + 1-Alcohol -> H2O2 + RCHO  (cytosol)
   Genes: KAJ8689294.1 or KAJ8692989.1 or KAJ8692991.1 or KAJ8692992.1 or KAJ8701472.1 or KAJ8701473.1

271. beta-D-Fructan fructohydrolase (rxn05906), EC 3.2.1.154, 3.2.1.26, 3.2.1.80
   H2O -> D-Fructose  (cytosol)
   Genes: KAJ8701505.1

272. Beta-fructofuranosidase (rxn33675), EC 3.2.1.26, 3.2.1.26-
   H2O + 6-Phosphosucrose <-> D-Fructose + beta-D-Glucose 6-phosphate  (cytosol)
   Genes: KAJ8701505.1

273. UDP-glucose:D-glucose-6-phosphate 1-alpha-D-glucosyltransferase (rxn12303), EC 2.4.1.15
   beta-D-Glucose 6-phosphate + UDP-glucose <-> UDP + Trehalose 6-phosphate  (cytosol)
   Genes: KAJ8690796.1

274. phosphatidylcholine acylhydrolase (rxn05962), EC 3.1.1.5
   Lecithin + 2 H2O -> 2 Carboxylic acid + 2 H+ + Glycerophosphocholine  (cytosol)
   Genes: KAJ8702052.1

275. Acyl-[acyl-carrier protein]:NADP+ oxidoreductase (A-specific) (rxn05995), EC 1.3.1.10, 1.3.1.104, 1.3.1.39
   Acyl-[acyl-carrier protein] + NADP -> trans-2,3-Dehydroacyl-[acyl-carrier protein] + NADPH + H+  (cytosol)
   Genes: KAJ8694886.1

276. Aromatic alcohol:NADP+ oxidoreductase (rxn06008), EC 1.1.1.91
   Aromatic alcohol + NADP -> Aromatic aldehyde + NADPH + H+  (cytosol)
   Genes: KAJ8697275.1 or KAJ8697276.1 or KAJ8699055.1 or KAJ8699765.1 or KAJ8699774.1 or KAJ8700010.1

277. Succinyl-CoA:3-oxo-acid CoA-transferase (rxn06039), EC 2.8.3.5
   3-Oxo acid + Succinyl-CoA -> 3-Oxoacyl-CoA + Succinate  (cytosol)
   Genes: KAJ8699443.1

278. Polynucleotide 3'-phosphohydrolase (rxn06142), EC 3.1.3.32
   3'-Phosphopolynucleotide + H2O -> Polynucleotide + Phosphate  (cytosol)
   Genes: KAJ8692821.1

279. UDP-N-acetyl-D-glucosamine:phosphatidylinositol N-acetyl-D-glucosaminyltransferase (rxn06209), EC 2.4.1.198
   1-Phosphatidyl-myo-inositol + UDP-N-acetylglucosamine -> N-Acetyl-D-glucosaminylphosphatidylinositol + UDP  (cytosol)
   Genes: KAJ8688684.1 or KAJ8702619.1 or KAJ8702620.1

280. catalase 3 (SEN2) (rxn06212), EC 1.11.1.6
   2 O2 + 2 3-Hydroxyanthranilate -> 2 H2O2 + 2 H+ + Cinnavalininate  (cytosol)
   Genes: KAJ8697450.1

281. 2,3-Dehydroacyl-CoA:1-acyl-sn-glycerol-3-phosphate 2-O-acyltransferase (rxn06235), EC 2.3.1.51
   1-Acyl-sn-glycerol 3-phosphate + Dehydroacyl-CoA -> CoA + 1,2-diacyl-sn-glycerol 3-phosphate  (cytosol)
   Genes: KAJ8697769.1

282. epoxide hydrolase (rxn06254), EC 3.3.2.10
   Epoxide + H2O + 2 H+ -> Glycol  (cytosol)
   Genes: KAJ8689862.1 or KAJ8689863.1 or KAJ8697634.1 or KAJ8703282.1

283. ATP:Caldesmon phosphotransferase (Ca2+/calmodulin-dependent) (rxn06269), EC 2.7.11.17
   Caldesmon + ATP -> Caldesmon phosphate + ADP  (cytosol)
   Genes: KAJ8689533.1 or KAJ8702374.1

284. rxn06311, EC 1.14.14.1
   19-Oxotestosterone -> Formate + Estradiol  (cytosol)
   Genes: KAJ8702959.1

285. alpha-L-fucoside fucohydrolase (rxn06328), EC 3.2.1.51
   alpha-L-Fucoside + H2O -> L-Fucose + Alcohol  (cytosol)
   Genes: KAJ8689819.1

286. ATP:[pyruvate dehydrogenase (lipoamide)] phosphotransferase (rxn06383), EC 2.7.11.2
   [Pyruvate dehydrogenase (acetyl-transferring)] + ATP -> [Pyruvate dehydrogenase (acetyl-transferring)] phosphate + ADP + H+  (cytosol)
   Genes: KAJ8693983.1

287. Hydrogen selenide:NADP+ oxidoreductase (rxn06418), EC 1.8.1.2
   3 H2O + 3 NADPH + Selenide -> 3 NADP + 10 H+ + Selenite  (cytosol)
   Genes: KAJ8694853.1 or KAJ8698156.1

288. Diphthine:ammonia ligase (ADP-forming) (rxn06425), EC 6.3.1.14, 6.3.2.22
   Diphthine + ATP + NH3 -> Diphthamide + ADP + Phosphate + H+  (cytosol)
   Genes: KAJ8698321.1 or KAJ8698322.1

289. ATP:protamine O-phosphotransferase (rxn06428), EC 2.7.11.1
   Protamine + ATP -> O-Phosphoprotamine + ADP  (cytosol)
   Genes: KAJ8688841.1 or KAJ8689153.1 or KAJ8689232.1 or KAJ8689233.1 or KAJ8689671.1 or KAJ8689772.1 or KAJ8690078.1 or KAJ8690325.1 or KAJ8690569.1 or KAJ8690642.1 or KAJ8690753.1 or KAJ8690815.1 or KAJ8690963.1 or KAJ8690965.1 or KAJ8691607.1 or KAJ8691800.1 or KAJ8691866.1 or KAJ8692701.1 or KAJ8692967.1 or KAJ8693216.1 or KAJ8693595.1 or KAJ8693672.1 or KAJ8693792.1 or KAJ8694966.1 or KAJ8695106.1 or KAJ8695197.1 or KAJ8695199.1 or KAJ8695219.1 or KAJ8695226.1 or KAJ8695419.1 or KAJ8695868.1 or KAJ8695899.1 or KAJ8696204.1 or KAJ8696311.1 or KAJ8696369.1 or KAJ8696488.1 or KAJ8696583.1 or KAJ8696748.1 or KAJ8697496.1 or KAJ8698038.1 or KAJ8698117.1 or KAJ8698118.1 or KAJ8698119.1 or KAJ8698302.1 or KAJ8698303.1 or KAJ8698371.1 or KAJ8698430.1 or KAJ8698530.1 or KAJ8698583.1 or KAJ8698698.1 or KAJ8698928.1 or KAJ8699065.1 or KAJ8699066.1 or KAJ8699098.1 or KAJ8699314.1 or KAJ8699315.1 or KAJ8699549.1 or KAJ8699710.1 or KAJ8700034.1 or KAJ8700087.1 or KAJ8700253.1 or KAJ8700626.1 or KAJ8700691.1 or KAJ8700729.1 or KAJ8701346.1 or KAJ8701507.1 or KAJ8701831.1 or KAJ8701880.1 or KAJ8702102.1 or KAJ8702649.1 or KAJ8702669.1 or KAJ8703007.1 or KAJ8703008.1 or KAJ8703110.1 or KAJ8703288.1

290. ATP:5'-dephosphopolynucleotide 5'-phosphotransferase (rxn06503), EC 2.7.1.78
   5'-Dephospho-DNA + ATP -> 5'-Phospho-DNA + ADP  (cytosol)
   Genes: KAJ8692821.1

291. Monocarboxylic acid amide amidohydrolase (rxn06522), EC 3.5.1.4
   Monocarboxylic acid amide + H2O -> NH3 + Carboxylic acid  (cytosol)
   Genes: KAJ8691825.1 or KAJ8701513.1 or KAJ8702300.1 or KAJ8702301.1

292. Tetradecanoyl-CoA:glycylpeptide N-tetradecanoyltransferase (rxn06549), EC 2.3.1.97
   Glycylpeptide + Myristoyl-CoA -> N-Tetradecanoylglycylpeptide + CoA + H+  (cytosol)
   Genes: KAJ8699921.1

293. 3-Methylbutanoyl-CoA:(acceptor) oxidoreductase (rxn06585), EC 1.3.8.4
   Isovaleryl-CoA + A -> Dimethylacryloyl-CoA + AH2  (cytosol)
   Genes: KAJ8700084.1

294. alkane,reduced-flavoprotein:oxygen oxidoreductase (RH-hydroxylating) (rxn06597), EC 1.14.14.1
   O2 + RH + Reduced flavoprotein -> H2O + ROH + Oxidized flavoprotein  (cytosol)
   Genes: KAJ8702959.1

295. (5-L-glutamyl)-peptide:amino-acid 5-glutamyltransferase (rxn06608), EC 2.3.2.2
   Amino acid + (5-L-Glutamyl)-peptide -> 5-L-Glutamyl amino acid + Peptide  (cytosol)
   Genes: KAJ8696190.1 or KAJ8702418.1

296. Dolichyl-diphosphooligosaccharide:protein-L-asparagine oligopolysaccharidotransferase (rxn06620), EC 2.4.1.119, 2.4.99.18
   Protein asparagine + Oligosaccharide-PP-Dol -> Glycoprotein with the oligosaccharide chain attached by N-glycosyl linkage to protein L-asparagine + Dolichyl diphosphate  (cytosol)
   Genes: KAJ8695533.1

297. Dol-P-P phosphohydrolase (rxn19640), EC 3.6.1.43
   H2O + Dolichyl diphosphate -> Phosphate + 2 H+ + C80 dolichol phosphate  (cytosol)
   Genes: KAJ8695307.1 or KAJ8700165.1

298. dolichol phosphate N-acetylglucosamine-1-phosphotransferase (rxn17718), EC 2.7.8.15
   C80 dolichol phosphate + UDP-N-acetylglucosamine <-> UMP + CPD-190  (cytosol)
   Genes: KAJ8691248.1 or KAJ8691249.1

299. dCMP deaminase (CMP) (rxn10054), EC 3.5.4.12
   H2O + CMP + H+ <-> NH3 + UMP  (cytosol)
   Genes: KAJ8702228.1

300. N,N'-diacetylchitobiosylpyrophosphoryldolichol synthase (rxn17519), EC 2.4.1.141
   CPD-190 + UDP-N-acetylglucosamine <-> N,N'-diacetylchitobiosyldiphosphodolichol + UDP  (cytosol)
   Genes: KAJ8700290.1

301. Aminoacyl-tRNA aminoacylhydrolase (rxn06624), EC 3.1.1.29
   N-Substituted aminoacyl-tRNA + H2O -> N-Substituted amino acid + H+ + tRNA  (cytosol)
   Genes: KAJ8692351.1

302. Peptidylproline cis-trans-isomerase (rxn06633), EC 5.2.1.8
   Peptidylproline (omega=180) -> Peptidylproline (omega=0)  (cytosol)
   Genes: KAJ8689293.1 or KAJ8691147.1 or KAJ8691587.1 or KAJ8691783.1 or KAJ8691984.1 or KAJ8692262.1 or KAJ8693086.1 or KAJ8693087.1 or KAJ8693610.1 or KAJ8693646.1 or KAJ8694987.1 or KAJ8696067.1 or KAJ8696296.1 or KAJ8696566.1 or KAJ8698818.1 or KAJ8700625.1 or KAJ8701048.1

303. rxn06655, EC 1.1.1.170, 1.1.1.270, 1.14.13.72
   3 NADPH + 3 O2 + 3 H+ + Methostenol -> 4 H2O + 3 NADP + CO2 + Lathosterol  (cytosol)
   Genes: KAJ8697777.1

304. ATP:[DNA-directed RNA polymerase] phosphotransferase (rxn06662), EC 2.7.11.23
   [RNA polymerase] + ATP -> Phospho-[DNA-directed RNA polymerase] + ADP  (cytosol)
   Genes: KAJ8698448.1 or KAJ8698881.1 or KAJ8699365.1 or KAJ8701602.1

305. alpha-galactosidase, putative / melibiase, putative / alpha-D-galactoside galactohydrolase, putative (rxn06701), EC 3.2.1.22
   DGDG + H2O -> MGDG + Galactose  (cytosol)
   Genes: KAJ8689546.1 or KAJ8691649.1 or KAJ8693945.1 or KAJ8693946.1 or KAJ8693947.1 or KAJ8693954.1 or KAJ8693956.1 or KAJ8693957.1 or KAJ8694672.1 or KAJ8694707.1

306. UDP-N-acetyl-D-glucosamine:N-acetyl-D-glucosaminyl diphosphodolichol N-acetyl-D-glucosaminyltransferase (rxn06709), EC 2.4.1.141
   UDP-N-acetylglucosamine + N-Acetyl-D-glucosaminyldiphosphodolichol -> Chitobiosyldiphosphodolichol + UDP  (cytosol)
   Genes: KAJ8700290.1

307. glycosyl hydrolase family 35 protein (rxn06751), EC 3.2.1.23
   GM1 + H2O -> Galactose + GM2  (cytosol)
   Genes: KAJ8691012.1 or KAJ8691652.1 or KAJ8691653.1 or KAJ8691682.1 or KAJ8695379.1

308. (5-L-glutamyl)-peptide:Se-Methylselenocysteine 5-glutamyltransferase (rxn06817), EC 2.3.2.2
   Se-Methylselenocysteine + (5-L-Glutamyl)-peptide -> 5-L-Glutamyl-Se-methylselenocysteine + Peptide  (cytosol)
   Genes: KAJ8696190.1 or KAJ8702418.1

309. Cyanoglycoside glucohydrolase (rxn06823), EC 3.2.1.21
   Cyanoglycoside + H2O -> Cyanohydrin + D-Glucose  (cytosol)
   Genes: KAJ8688778.1 or KAJ8690707.1 or KAJ8690708.1 or KAJ8690892.1 or KAJ8693335.1 or KAJ8693472.1 or KAJ8697292.1 or KAJ8697509.1 or KAJ8698579.1 or KAJ8698580.1 or KAJ8699058.1 or KAJ8699131.1 or KAJ8699666.1 or KAJ8701148.1 or KAJ8701149.1 or KAJ8702868.1 or KAJ8703539.1

310. CHLREDRAFT_121409 hypothetical protein  [SP:A8JB38_CHLRE] (rxn06889), EC 1.1.1.1
   cis-3-Chloro-2-propene-1-ol -> cis-3-Chloroallyl aldehyde + 2 H+  (cytosol)
   Genes: KAJ8693668.1 or KAJ8699141.1 or KAJ8699142.1

311. Spermidine:eIF5A-lysine 4-aminobutyltransferase (propane-1,3-diamine-forming) (rxn06900), EC 2.5.1.46
   Spermidine + [enzyme]-lysine -> 1,3-Propanediamine + [eIF5A-precursor]-deoxyhypusine  (cytosol)
   Genes: KAJ8697909.1

312. rxn07001, EC 3.2.1.49, 3.2.1.52
   H2O -> N-Acetyl-D-chondrosamine  (cytosol)
   Genes: KAJ8690263.1 or KAJ8690264.1 or KAJ8691872.1

313. UDP-N-acetyl-D-glucosamine:dolichyl-phosphate N-acetyl-D-glucosamine (rxn07002), EC 2.7.8.15
   UDP-N-acetylglucosamine + Dolichyl phosphate -> UMP  (cytosol)
   Genes: KAJ8691248.1 or KAJ8691249.1

314. rxn07034, EC 3.2.1.10, 3.2.1.20, 3.2.1.28
   H2O -> 2 D-Glucose  (cytosol)
   Genes: KAJ8699131.1 or KAJ8703301.1

315. rxn07037, EC 3.2.1.20
   H2O -> D-Glucose + D-Fructose  (cytosol)
   Genes: KAJ8699131.1 or KAJ8703301.1

316. rxn07039, EC 3.2.1.108, 3.2.1.20, 3.2.1.23
   H2O -> D-Glucose + Galactose  (cytosol)
   Genes: KAJ8691012.1 or KAJ8691652.1 or KAJ8691653.1 or KAJ8691682.1 or KAJ8695379.1 or KAJ8699131.1 or KAJ8703301.1

317. rxn07040, EC 3.2.1.21
   H2O -> 2 beta-D-Glucose  (cytosol)
   Genes: KAJ8688778.1 or KAJ8690707.1 or KAJ8690708.1 or KAJ8690892.1 or KAJ8693335.1 or KAJ8693472.1 or KAJ8697292.1 or KAJ8697509.1 or KAJ8698579.1 or KAJ8698580.1 or KAJ8699058.1 or KAJ8699131.1 or KAJ8699666.1 or KAJ8701148.1 or KAJ8701149.1 or KAJ8702868.1 or KAJ8703539.1

318. rxn07041, EC 3.2.1.22
   H2O -> Galactose + L-Inositol  (cytosol)
   Genes: KAJ8689546.1 or KAJ8691649.1 or KAJ8693945.1 or KAJ8693946.1 or KAJ8693947.1 or KAJ8693954.1 or KAJ8693956.1 or KAJ8693957.1 or KAJ8694672.1 or KAJ8694707.1

319. Average PI Lipid (rxn33928), EC 2.3.1.15, 2.3.1.51, 2.7.7.41
   H2O + CTP + Glycerol-3-phosphate + L-Inositol + 2 C -> 2 CoA + PPi + CMP + Phosphatidylinositol  (cytosol)
   Genes: KAJ8696838.1 or KAJ8697769.1

320. phosphatidylinositolglycan synthase family protein (rxn31282), EC 2.4.1.198
   Phosphatidylinositol + UDP-N-acetylglucosamine -> G00143 + UDP  (cytosol)
   Genes: KAJ8688684.1 or KAJ8702619.1 or KAJ8702620.1

321. rxn07045, EC 3.2.1.26
   H2O -> D-glucose-6-phosphate + D-Fructose  (cytosol)
   Genes: KAJ8701505.1

322. rxn07056, EC 3.5.1.1, 3.5.1.12, 3.5.1.19
   Amide + H2O -> NH3 + Carboxylic acid  (cytosol)
   Genes: KAJ8689104.1 or KAJ8689105.1 or KAJ8691825.1 or KAJ8694371.1 or KAJ8694548.1 or KAJ8701513.1 or KAJ8702300.1 or KAJ8702301.1 or KAJ8702518.1

323. rxn07058, EC 3.5.4.1, 3.5.4.11, 3.5.4.12
   Cyclic amidines + H2O -> Cyclic amide + NH3  (cytosol)
   Genes: KAJ8690696.1 or KAJ8691677.1 or KAJ8691678.1 or KAJ8695606.1 or KAJ8696397.1 or KAJ8699983.1 or KAJ8700610.1 or KAJ8702228.1

324. rxn07061, EC 3.2.1.52
   H2O -> 2 N-Acetyl-D-glucosamine  (cytosol)
   Genes: KAJ8690263.1 or KAJ8690264.1 or KAJ8691872.1

325. rxn07062, EC 3.2.1.22
   H2O -> Galactose + D-Mannose  (cytosol)
   Genes: KAJ8689546.1 or KAJ8691649.1 or KAJ8693945.1 or KAJ8693946.1 or KAJ8693947.1 or KAJ8693954.1 or KAJ8693956.1 or KAJ8693957.1 or KAJ8694672.1 or KAJ8694707.1

326. rxn07064, EC 3.2.1.23
   H2O -> beta-D-Glucose + 3-Keto-beta-D-galactose  (cytosol)
   Genes: KAJ8691012.1 or KAJ8691652.1 or KAJ8691653.1 or KAJ8691682.1 or KAJ8695379.1

327. rxn07085, EC 1.1.99.18
   O2 + 2 H+ <-> H2O2  (cytosol)
   Genes: KAJ8689864.1

328. rxn07086, EC 1.1.99.18
   A -> AH2  (cytosol)
   Genes: KAJ8689864.1

329. 1-Phosphatidyl-1D-myo-inositol 3,4-bisphosphate 3-phosphohydrolase (rxn07174), EC 3.1.3.64
   1-Phosphatidyl-1D-myo-inositol 3,4-bisphosphate + H2O -> Phosphate + Phosphatidylinositol 4-phosphate  (cytosol)
   Genes: KAJ8700027.1

330. 4-hydroxy-3-methoxycinnamoyl-sugar hydrolase (rxn07229), EC 3.1.1.73
   Feruloyl-polysaccharide + H2O -> Ferulate + Glycan  (cytosol)
   Genes: KAJ8692486.1

331. dehydrospermidine:[enzyme]-lysine N-4-aminobutylidenetransferase (rxn07310), EC 2.5.1.46
   [enzyme]-lysine + Dehydrospermidine -> 1,3-Propanediamine + N-(4-Aminobutylidene)-[enzyme]-lysine  (cytosol)
   Genes: KAJ8697909.1

332. [eIF5A-precursor]-deoxyhypusine:NAD+ oxidoreductase (rxn07309), EC 2.5.1.46
   N-(4-Aminobutylidene)-[enzyme]-lysine + NADH + H+ -> NAD + [eIF5A-precursor]-deoxyhypusine  (cytosol)
   Genes: KAJ8697909.1

333. 3-oxoacyl-[acyl-carrier-protein] reductase (n-C12:1) (rxn07987), EC 1.1.1.100
   3-oxo-cis-dodec-5-enoyl-[acyl-carrier protein] + NADPH + H+ -> (R)-3-hydroxy-cis-dodec-5-enoyl-[acyl-carrier protein] + NADP  (cytosol)
   Genes: KAJ8691843.1 or KAJ8699194.1 or KAJ8699195.1 or KAJ8699196.1 or KAJ8699197.1 or KAJ8702453.1 or KAJ8703359.1

334. 3-oxoacyl-[acyl-carrier-protein] reductase (n-C14:1) (rxn07989), EC 1.1.1.100
   3-oxo-cis-myristol-7-eoyl-[acyl-carrier protein] + NADPH + H+ -> (R)-3-hydroxy-cis-myristol-7-eoyl-[acyl-carrier protein] + NADP  (cytosol)
   Genes: KAJ8691843.1 or KAJ8699194.1 or KAJ8699195.1 or KAJ8699196.1 or KAJ8699197.1 or KAJ8702453.1 or KAJ8703359.1